Cysteine Metabolism in an organism or community that the file does not name
Subsystem of S_parasanguinis (behzadk/ParaGEM), a genome-scale metabolic model of an organism or community that the file does not name. It holds 11 reactions and 7 genes.
The model file names no subsystems; reactions are grouped by the subsystem or pathway that their identifiers have in BiGG, VMH, KEGG or MetaCyc, so a group may be only a fragment of its pathway.

reaction | equation | compartment | EC | gene rule | PMID
Alanyl aminopeptidase (cys-gly) | Cys-Gly + H2O -> L-Cysteine + Glycine | cytosol | 3.4.13.18 | AEH55304_1 or AEH55479_1 | -
Cysteine synthase  Thiosulfate | O-Acetyl-L-serine + Reduced thioredoxin + Thiosulfate <-> Acetate + L-Cysteine + H+ + Sulfite + Oxidized thioredoxin | cytosol | 2.5.1.47, 2.5.1.49, 4.2.99.8 | AEH55032_1 | -
Cysteine desulfurase | L-Cysteine -> L-Alanine + Sulfur | cytosol | - | AEH55479_1 | -
Sulfate adenyltransferase | ATP + GTP + H2O + Sulfate -> Adenosine 5'-phosphosulfate + GDP + Phosphate + Diphosphate | cytosol | 2.7.7.4 | AEH55890_1 | -
Adenylyl-sulfate kinase | Adenosine 5'-phosphosulfate + ATP -> ADP + H+ + 3'-Phosphoadenylyl sulfate | cytosol | 2.7.1.25 | AEH56416_1 | -
Phosphoadenylyl-sulfate reductase (thioredoxin) | 3'-Phosphoadenylyl sulfate + Reduced thioredoxin -> 2 H+ + Adenosine 3',5'-bisphosphate + Sulfite + Oxidized thioredoxin | cytosol | 1.8.4.8 | - | -
3',5'-bisphosphate nucleotidase | H2O + Adenosine 3',5'-bisphosphate -> AMP + Phosphate | cytosol | 3.1.3.7 | - | -
Serine O-acetyltransferase | Acetyl-CoA + L-Serine <-> O-Acetyl-L-serine + CoA | cytosol | 2.3.1.30 | AEH56822_1 | -
Cysteine synthase | O-Acetyl-L-serine + Hydrogen sulfide -> Acetate + L-Cysteine + H+ | cytosol | 2.5.1.65 | AEH55032_1 | -
Cysteine synthase | O-Acetyl-L-serine + Hydrogen sulfide -> Acetate + L-Cysteine | cytosol | 2.5.1.47, 2.5.1.65 | AEH55032_1 | -
O-acetyl-L-serine sulfhydrylase | O-Acetyl-L-serine + Thiosulfate -> Acetate + S-Sulfo-L-cysteine | cytosol | 2.5.1.47 | AEH55032_1 or AEH56003_1 | -

Genes: AEH56416_1, AEH55032_1, AEH55304_1, AEH55479_1, AEH55890_1, AEH56822_1, AEH56003_1